Clostridium_39 (cgj-tang/MAMBO_MCMC_run): Reactions with no subsystem (part 1 of 3)
Organism: Clostridium ljungdahlii
327 reactions and 291 genes.

- H2O + N-Acyl-L-aspartate <=> L-Aspartate + Carboxylic acid in the cytosol_0. N-Acyl-L-aspartate amidohydrolase (EC 3.5.1.15), encoded by fig|1538.8.peg.2317.
- H2O + gly-asp-L <=> Glycine + L-Aspartate in the cytosol_0. aminopeptidase (EC 3.4.13.18), encoded by (fig|1538.8.peg.3624) or ((fig|1538.8.peg.1068) or (fig|1538.8.peg.2998)) or (fig|1538.8.peg.2685) or (fig|1538.8.peg.2685).
- H2O + Gly-Phe <=> Glycine + L-Phenylalanine in the cytosol_0. Gly-Phe aminopeptidase (EC 3.4.11.2), encoded by (fig|1538.8.peg.3624) or ((fig|1538.8.peg.2998) or (fig|1538.8.peg.1068)) or (fig|1538.8.peg.2685) or (fig|1538.8.peg.2685).
- H2O + L-alanylglycine <=> Glycine + L-Alanine in the cytosol_0. aminopeptidase (EC 3.4.13.18), encoded by (fig|1538.8.peg.3624) or ((fig|1538.8.peg.2998) or (fig|1538.8.peg.1068)) or (fig|1538.8.peg.2685) or (fig|1538.8.peg.2685).
- H2O + Gly-Tyr <=> Glycine + L-Tyrosine in the cytosol_0. Gly-Try aminopeptidase (EC 3.4.11.2), encoded by (fig|1538.8.peg.3624) or ((fig|1538.8.peg.2998) or (fig|1538.8.peg.1068)) or (fig|1538.8.peg.2685) or (fig|1538.8.peg.2685).
- H2O + Gly-Gln <=> Glycine + L-Glutamine in the cytosol_0. aminopeptidase (EC 3.4.13.18), encoded by (fig|1538.8.peg.3624) or ((fig|1538.8.peg.1068) or (fig|1538.8.peg.2998)) or (fig|1538.8.peg.2685) or (fig|1538.8.peg.2685).
- H2O + Gly-Cys <=> Glycine + L-Cysteine in the cytosol_0. Gly-Cys aminopeptidase (EC 3.4.11.2), encoded by (fig|1538.8.peg.3624) or ((fig|1538.8.peg.2998) or (fig|1538.8.peg.1068)) or (fig|1538.8.peg.2685) or (fig|1538.8.peg.2685).
- H2O + gly-glu-L <=> L-Glutamate + Glycine in the cytosol_0. methionyl aminopeptidase, encoded by (fig|1538.8.peg.3624) or ((fig|1538.8.peg.2998) or (fig|1538.8.peg.1068)) or (fig|1538.8.peg.2685) or (fig|1538.8.peg.2685).
- ATP + L-Glutamate + 10-Formyltetrahydrofolate => ADP + Phosphate + H+ + 10-Formyl-THF-L-glutamate in the cytosol_0. 10-Formyltetrahydrofolate:L-glutamate ligase (ADP-forming) (EC 6.3.2.12, 6.3.2.17), encoded by (fig|1538.8.peg.3509) and (fig|1538.8.peg.3509).
- H2O + ala-L-glu-L <=> L-Glutamate + L-Alanine in the cytosol_0. methionyl aminopeptidase, encoded by (fig|1538.8.peg.3624) or ((fig|1538.8.peg.1068) or (fig|1538.8.peg.2998)) or (fig|1538.8.peg.2685) or (fig|1538.8.peg.2685).
- 2-Oxoglutarate + 4-Hydroxy-L-glutamate <=> L-Glutamate + 4-Hydroxy-2-oxoglutarate in the cytosol_0. 4-Hydroxy-L-glutamate:2-oxoglutarate aminotransferase (EC 2.6.1.23), encoded by (fig|1538.8.peg.1303) or (fig|1538.8.peg.3243) or (fig|1538.8.peg.1946) or (fig|1538.8.peg.2973) or (fig|1538.8.peg.443) or (fig|1538.8.peg.2121) or (fig|1538.8.peg.4044) or (fig|1538.8.peg.1768) or (fig|1538.8.peg.3434) or (fig|1538.8.peg.852).
- L-Glutamate + H+ + L-3-Cyanoalanine => H2O + CO2 + gamma-Glutamyl-3-aminopropiononitrile in the cytosol_0. gamma glutamyltranspeptidase family protein (EC 2.3.2.2), encoded by fig|1538.8.peg.1887.
- ATP + L-Glutamate + H+ <=> ADP + L-Glutamyl 1-phosphate in the cytosol_0. ATP:L-glutamate 1-phosphotransferase (EC 2.7.2.13), encoded by fig|1538.8.peg.3967.
- 41.2914 ATP + 0.00793966 NAD + 0.00793966 NADP + 0.00793966 CoA + 0.00793966 FAD + 0.00793966 Pyridoxal phosphate + 0.00793966 S-Adenosyl-L-methionine + 0.261005 L-Glutamate + 0.00793966 Heme + 0.00793966 Mn2+ + 0.409331 Glycine + 0.00793966 Zn2+ + 0.267561 L-Alanine + 0.0424026 GTP + 0.323695 L-Lysine + 0.148326 L-Aspartate + 0.00793966 GSH + 0.00793966 Sulfate + 0.193398 L-Arginine + 0.0261242 CTP + 0.261005 L-Glutamine + 0.216753 L-Serine + 0.00793966 TPP + 0.00793966 Cu2+ + 0.113498 L-Methionine + 0.0282247 UTP + 0.00793966 Ca2+ + 0.0544956 L-Tryptophan + 0.176189 L-Phenylalanine + 41.257 H+ + 0.11104 L-Tyrosine + 0.056954 L-Cysteine + 0.00793966 Tetrahydrofolate + 0.00793966 Cl- + 0.34746 L-Leucine + 0.0206983 dATP + 0.00793966 Putrescine + 0.0819482 L-Histidine + 0.161028 L-Proline + 0.148326 L-Asparagine + 0.00793966 Co2+ + 0.307716 L-Valine + 0.186842 L-Threonine + 0.00793966 Calomide + 0.00793966 10-Formyltetrahydrofolate + 0.00793966 K+ + 0.00793966 Riboflavin + 0.0061826 dGTP + 0.00793966 Mg + 0.00793966 Spermidine + 0.270429 L-Isoleucine + 0.00793966 5-Methyltetrahydrofolate + 0.0061826 dCTP + 0.0206983 TTP + 0.00793966 Siroheme + 0.00180606 Bactoprenyl diphosphate + 0.00793966 Fe2+ + 0.00793966 fe3 + 0.00180606 tcam + 0.00793966 ACP + 0.00793966 2-Demethylmenaquinone 8 + 0.00793966 Menaquinone 8 + 0.00858713 phosphatidylethanolamine dioctadecanoyl + 0.00858713 Phosphatidylglycerol dioctadecanoyl + 0.00793966 Ubiquinone-8 + 0.00180606 Peptidoglycan polymer (n subunits) + 0.00180606 glycerol teichoic acid (n=45), linked, unsubstituted + 0.00180606 glycerol teichoic acid (n=45), linked, D-ala substituted + 0.00180606 glycerol teichoic acid (n=45), linked, glucose substituted + 0.00858713 Diisoheptadecanoylphosphatidylethanolamine + 0.00858713 Dianteisoheptadecanoylphosphatidylethanolamine + 0.00858713 Diisoheptadecanoylphosphatidylglycerol + 0.00858713 Dianteisoheptadecanoylphosphatidylglycerol + 0.00180606 Stearoyllipoteichoic acid (n=24), linked, unsubstituted + 0.00180606 Isoheptadecanoyllipoteichoic acid (n=24), linked, unsubstituted + 0.00180606 Anteisoheptadecanoyllipoteichoic acid (n=24), linked, unsubstituted + 0.00180606 Stearoyllipoteichoic acid (n=24), linked, glucose substituted + 0.00180606 Isoheptadecanoyllipoteichoic acid (n=24), linked, glucose substituted + 0.00180606 Anteisoheptadecanoyllipoteichoic acid (n=24), linked, glucose substituted + 0.00180606 Stearoyllipoteichoic acid (n=24), linked, N-acetyl-D-glucosamine + 0.00180606 Isoheptadecanoyllipoteichoic acid (n=24), linked, N-acetyl-D-glucosamine + 0.00180606 Anteisoheptadecanoyllipoteichoic acid (n=24), linked, N-acetyl-D-glucosamine + 0.00180606 Stearoyllipoteichoic acid (n=24), linked, D-alanine substituted + 0.00180606 Isoheptadecanoyllipoteichoic acid (n=24), linked, D-alanine substituted + 0.00180606 Anteisoheptadecanoyllipoteichoic acid (n=24), linked, D-alanine substituted + 0.00858713 Stearoylcardiolipin (B. subtilis) + 0.00858713 Isoheptadecanoylcardiolipin (B. subtilis) + 0.00858713 Anteisoheptadecanoylcardiolipin (B. subtilis) + Protein biosynthesis + DNA replication + RNA transcription => 45.354 H2O + 41.257 ADP + 41.2491 Phosphate + 0.184908 PPi + 0.00793966 Dimethylbenzimidazole + 0.00793966 Cobinamide + Biomass + 0.00793966 apo-ACP + 0.00722423 Peptidoglycan polymer (n-1 subunits) in the cytosol_0. GramPositiveBiomass auto biomass, no gene assigned.
- Undecaprenyl-diphospho-N-acetylmuramoyl--N-acetylglucosamine-L-ala-D-glu-meso-2-6-diaminopimeloyl-D-ala-D-ala + Peptidoglycan polymer (n-1 subunits) <=> Bactoprenyl diphosphate + Peptidoglycan polymer (n subunits) in the cytosol_0. Peptidoglycan subunit synthesis, encoded by (fig|1538.8.peg.1570) or (fig|1538.8.peg.3439) or (fig|1538.8.peg.1568).
- Prenol-45n teichoic acid-glucose substituted + Peptidoglycan polymer (n-1 subunits) => H+ + Undecaprenylphosphate + glycerol teichoic acid (n=45), linked, glucose substituted in the cytosol_0. Teichoic acid (glucose substituted) export (EC 3.6.3.40), encoded by unknown gene.
- Prenol-45n teichoic acid + Peptidoglycan polymer (n-1 subunits) => H+ + Undecaprenylphosphate + glycerol teichoic acid (n=45), linked, unsubstituted in the cytosol_0. Teichoic acid (unsubstituted) export (EC 3.6.3.40), encoded by unknown gene.
- Prenol-45n teichoic acid-alanine substituted + Peptidoglycan polymer (n-1 subunits) => H+ + Undecaprenylphosphate + glycerol teichoic acid (n=45), linked, D-ala substituted in the cytosol_0. Teichoic acid (D-alanine substituted) export (EC 3.6.3.40), encoded by unknown gene.
- H2O + ala-L-Thr-L <=> L-Alanine + L-Threonine in the cytosol_0. methionyl aminopeptidase, encoded by (fig|1538.8.peg.3624) or ((fig|1538.8.peg.2998) or (fig|1538.8.peg.1068)) or (fig|1538.8.peg.2685) or (fig|1538.8.peg.2685).
- H2O + Ala-Gln <=> L-Alanine + L-Glutamine in the cytosol_0. aminopeptidase (EC 3.4.13.18), encoded by (fig|1538.8.peg.3624) or ((fig|1538.8.peg.2998) or (fig|1538.8.peg.1068)) or (fig|1538.8.peg.2685) or (fig|1538.8.peg.2685).
- H2O + ala-L-asp-L <=> L-Alanine + L-Aspartate in the cytosol_0. aminopeptidase (EC 3.4.13.18), encoded by (fig|1538.8.peg.3624) or ((fig|1538.8.peg.2998) or (fig|1538.8.peg.1068)) or (fig|1538.8.peg.2685) or (fig|1538.8.peg.2685).
- H2O + Ala-His <=> L-Alanine + L-Histidine in the cytosol_0. aminopeptidase (EC 3.4.13.18), encoded by (fig|1538.8.peg.3624) or ((fig|1538.8.peg.2998) or (fig|1538.8.peg.1068)) or (fig|1538.8.peg.2685) or (fig|1538.8.peg.2685).
- H2O + H+ + met-L-ala-L <=> L-Alanine + L-Methionine in the cytosol_0. methionyl aminopeptidase, encoded by (fig|1538.8.peg.3624) or ((fig|1538.8.peg.1068) or (fig|1538.8.peg.2998)) or (fig|1538.8.peg.2685) or (fig|1538.8.peg.2685).
- H2O + Gly-Met <=> Glycine + L-Methionine in the cytosol_0. aminopeptidase (EC 3.4.13.18), encoded by (fig|1538.8.peg.3624) or ((fig|1538.8.peg.1068) or (fig|1538.8.peg.2998)) or (fig|1538.8.peg.2685) or (fig|1538.8.peg.2685).
- H2O + Gly-Leu <=> Glycine + L-Leucine in the cytosol_0. Gly-Leu aminopeptidase (EC 3.4.11.2), encoded by (fig|1538.8.peg.3624) or ((fig|1538.8.peg.2998) or (fig|1538.8.peg.1068)) or (fig|1538.8.peg.2685) or (fig|1538.8.peg.2685).
- H2O + Glycodeoxycholate <=> Glycine + Deoxycholate in the cytosol_0. Glycodeoxycholate amidohydrolase (EC 3.5.1.24), encoded by (fig|1538.8.peg.2953) or (fig|1538.8.peg.3300) or (fig|1538.8.peg.3146) or (fig|1538.8.peg.350) or (fig|1538.8.peg.3973) or (fig|1538.8.peg.3294) or (fig|1538.8.peg.3685) or (fig|1538.8.peg.1858) or (fig|1538.8.peg.1843) or (fig|1538.8.peg.2893) or (fig|1538.8.peg.490) or (fig|1538.8.peg.171) or (fig|1538.8.peg.478) or (fig|1538.8.peg.1786) or (fig|1538.8.peg.540) or (fig|1538.8.peg.1681) or (fig|1538.8.peg.3698) or (fig|1538.8.peg.4127) or (fig|1538.8.peg.3686) or (fig|1538.8.peg.489) or (fig|1538.8.peg.1849) or (fig|1538.8.peg.2484).
- H2O + gly-asn-L <=> Glycine + L-Asparagine in the cytosol_0. methionyl aminopeptidase, encoded by (fig|1538.8.peg.3624) or ((fig|1538.8.peg.1068) or (fig|1538.8.peg.2998)) or (fig|1538.8.peg.2685) or (fig|1538.8.peg.2685).
- H2O + Taurodeoxycholate <=> Taurine + Deoxycholate in the cytosol_0. Taurodeoxycholate amidohydrolase (EC 3.5.1.24), encoded by (fig|1538.8.peg.1849) or (fig|1538.8.peg.489) or (fig|1538.8.peg.2484) or (fig|1538.8.peg.171) or (fig|1538.8.peg.2893) or (fig|1538.8.peg.490) or (fig|1538.8.peg.3686) or (fig|1538.8.peg.1786) or (fig|1538.8.peg.478) or (fig|1538.8.peg.540) or (fig|1538.8.peg.4127) or (fig|1538.8.peg.3698) or (fig|1538.8.peg.1681) or (fig|1538.8.peg.1858) or (fig|1538.8.peg.3685) or (fig|1538.8.peg.1843) or (fig|1538.8.peg.3146) or (fig|1538.8.peg.3300) or (fig|1538.8.peg.2953) or (fig|1538.8.peg.3973) or (fig|1538.8.peg.350) or (fig|1538.8.peg.3294).
- H2O + H+ + N(alpha)-Benzyloxycarbonyl-L-leucine <=> CO2 + L-Leucine + Phenylcarbinol in the cytosol_0. N(alpha)-Benzyloxycarbonyl-L-leucine urethanehydrolase (EC 3.5.1.64), encoded by fig|1538.8.peg.2450.
- H2O + 2 NAD + L-Histidinol <=> 2 NADH + 3 H+ + L-Histidine in the cytosol_0. L-Histidinol:NAD+ oxidoreductase (EC 1.1.1.23), encoded by fig|1538.8.peg.1137.
- ATP + L-Tyrosine + L-Cysteine + 1-deoxy-D-xylulose5-phosphate => H2O + CO2 + PPi + AMP + L-Alanine + 2 H+ + 4-Methyl-5--2-phosphoethyl-thiazole + 4-Hydroxy-benzylalcohol in the cytosol_0. thiazole phosphate synthesis, encoded by unknown genes and ((fig|1538.8.peg.3374) or (fig|1538.8.peg.1179) or (fig|1538.8.peg.3364) or (fig|1538.8.peg.2805) or (fig|1538.8.peg.1429) or (fig|1538.8.peg.2341)) and unknown genes.
- H2O + N-Acyl-L-amino acid <=> Carboxylic acid + H+ + L-Amino acid in the cytosol_0. N-Acyl-L-amino-acid amidohydrolase (EC 3.5.1.14), encoded by fig|1538.8.peg.368.
- H2O + Amide <=> NH3 + Carboxylic acid in the cytosol_0. rxn07056 (EC 3.5.1.1, 3.5.1.12, 3.5.1.19), encoded by fig|1538.8.peg.3029.
- 24 UDP-glucose + Palmitoyllipoteichoic acid (n=24), linked, unsubstituted <=> 24 UDP + Palmitoyllipoteichoic acid (n=24), linked, glucose substituted in the cytosol_0. palmitoyl-lipoteichoic acid synthesis (n=24), linked, glucose substituted (EC 2.4.1.52), encoded by fig|1538.8.peg.3450.
- ATP + CoA + fa6 => PPi + AMP + fa6coa in the cytosol_0. FACOAL160(ISO) (EC 6.2.1.3), encoded by fig|1538.8.peg.3991.
- CoA + 2 H+ + 14-methyl-pentadecanoyl-ACP <=> fa6coa + ACP in the cytosol_0. 14-methyl-pentadecanoyl-ACP:[acyl-carrier-protein] transferase (EC 2.3.1.0), encoded by fig|1538.8.peg.4268.
- CoA + Myristoyl-ACP <=> Myristoyl-CoA + ACP in the cytosol_0. Acyl carrier protein acetyltransferase, encoded by fig|1538.8.peg.4268.
- CoA + H+ + Octodecanoyl-ACP <=> strcoa + ACP in the cytosol_0. stearyl-ACP:[acyl-carrier-protein] transferase (EC 2.3.1.3), encoded by fig|1538.8.peg.4268.
- CoA + 2 H+ + 13-methyl-tetra-decanoyl-ACP <=> fa3coa + ACP in the cytosol_0. 13-methyl-tetra-decanoyl-ACP:[acyl-carrier-protein] transferase (EC 2.3.1.0), encoded by fig|1538.8.peg.4268.
- 2-Methylbutyryl-CoA + ACP <=> CoA + H+ + 2-methylbutyryl-ACP in the cytosol_0. 2-methylbutanoyl-CoA:[acyl-carrier-protein] transferase (EC 2.3.1.0), encoded by fig|1538.8.peg.4268.
- Malonyl-acyl-carrierprotein- + 2-methylbutyryl-ACP => CO2 + ACP + 4-methyl-3-oxo-hexanoyl-ACP in the cytosol_0. 4-methyl-3-oxo-hexanoyl-ACP:malonyl-[acyl-carrier-protein] C-acyltransferase (decarboxylating) (EC 2.3.1.0), encoded by (fig|1538.8.peg.4266) and (fig|1538.8.peg.4270).
- Isobutyryl-CoA + ACP <=> CoA + H+ + isobutyryl-ACP in the cytosol_0. 2-methylpropionyl-CoA:[acyl-carrier-protein] transferase (EC 2.3.1.0), encoded by fig|1538.8.peg.4268.
- Malonyl-acyl-carrierprotein- + isobutyryl-ACP => CO2 + ACP + 4-methyl-3-oxo-pentanoyl-ACP in the cytosol_0. 2-methylpropionyl-ACP:malonyl-[acyl-carrier-protein] C-acyltransferase (decarboxylating) (EC 2.3.1.0), encoded by (fig|1538.8.peg.4270) and (fig|1538.8.peg.4266).
- CoA + 2 H+ + 14-methyl-hexa-decanoyl-ACP <=> fa12coa + ACP in the cytosol_0. 14-methyl-hexa-decanoyl-ACP:[acyl-carrier-protein] transferase (EC 2.3.1.0), encoded by fig|1538.8.peg.4268.
- fa12coa + 1-anteisoheptadecanoyl-sn-glycerol 3-phosphate => CoA + H+ + 1,2-dianteisoheptadecanoyl-sn-glycerol 3-phosphate in the cytosol_0. anteisoheptadecanoyl-1-acylglycerol-3-phosphate O-acyltransferase (EC 2.3.1.51), encoded by unknown gene.
- ATP + 1,2-Dianteisoheptadecanoyl-sn-glycerol <=> ADP + 1,2-dianteisoheptadecanoyl-sn-glycerol 3-phosphate in the cytosol_0. anteisoheptadecanoyl-Diacylglycerol kinase (EC 2.7.1.107), encoded by fig|1538.8.peg.777.
- CTP + 1,2-dianteisoheptadecanoyl-sn-glycerol 3-phosphate <=> PPi + H+ + CDP-1,2-dianteisoheptadecanoylglycerol in the cytosol_0. anteisoheptadecanoyl-phosphatidate cytidylyltransferase (EC 2.7.7.41), encoded by fig|1538.8.peg.1276.
- L-Serine + CDP-1,2-dianteisoheptadecanoylglycerol => CMP + 2 H+ + Dianteisoheptadecanoylphosphatidylserine in the cytosol_0. anteisoheptadecanoyl-CDPdiacylglycerol-serine O-phosphatidyltransferase (EC 2.7.8.8), encoded by fig|1538.8.peg.268.
- 2 H+ + Dianteisoheptadecanoylphosphatidylserine <=> CO2 + Dianteisoheptadecanoylphosphatidylethanolamine in the cytosol_0. anteisoheptadecanoyl-phosphatidylserine decarboxylase (EC 4.1.1.65), encoded by fig|1538.8.peg.67.
- Glycerol-3-phosphate + CDP-1,2-dianteisoheptadecanoylglycerol <=> CMP + Dianteisoheptadecanoylphosphatidylglycerophosphate in the cytosol_0. anteisoheptadecanoyl-CDPdiacylglycerol:sn-glycerol-3-phosphate 3-phosphatidyltransferase (EC 2.7.8.5), encoded by (fig|1538.8.peg.1296) or (fig|1538.8.peg.3528).
- H2O + Dianteisoheptadecanoylphosphatidylglycerophosphate => Phosphate + H+ + Dianteisoheptadecanoylphosphatidylglycerol in the cytosol_0. anteisoheptadecanoyl-Phosphatidylglycerophosphate phosphohydrolase (EC 3.1.3.27), encoded by unknown gene.
- 2 Dianteisoheptadecanoylphosphatidylglycerol <=> Glycerol + Anteisoheptadecanoylcardiolipin (B. subtilis) in the cytosol_0. anteisoheptadecanoyl-cardiolipin synthase, encoded by (fig|1538.8.peg.2938) or (fig|1538.8.peg.856).
- 2 Phosphatidylglycerol dioctadecanoyl <=> Glycerol + Stearoylcardiolipin (B. subtilis) in the cytosol_0. stearoyl-cardiolipin synthase, encoded by (fig|1538.8.peg.2938) or (fig|1538.8.peg.856).
- H2O + Glycerophosphoglycerol <=> H+ + Glycerol-3-phosphate + Glycerol in the cytosol_0. Glycerophosphodiester phosphodiesterase (Glycerophosphoglycerol) (EC 3.1.4.46), encoded by fig|1538.8.peg.2172.
- Glycerol-3-phosphate + CDP-1,2-diisopentadecanoylglycerol <=> CMP + Diisopentadecanoylphosphatidylglycerophosphate in the cytosol_0. isopentadecanoyl-CDPdiacylglycerol:sn-glycerol-3-phosphate 3-phosphatidyltransferase (EC 2.7.8.5), encoded by (fig|1538.8.peg.1296) or (fig|1538.8.peg.3528).
- Glycerol-3-phosphate + CDP-1,2-dianteisopentadecanoylglycerol <=> CMP + Dianteisopentadecanoylphosphatidylglycerophosphate in the cytosol_0. anteisopentadecanoyl-CDPdiacylglycerol:sn-glycerol-3-phosphate 3-phosphatidyltransferase (EC 2.7.8.5), encoded by (fig|1538.8.peg.3528) or (fig|1538.8.peg.1296).
- Glycerol-3-phosphate + CDP-1,2-dihexadecanoylglycerol <=> CMP + Phosphatidylglycerophosphate dihexadecanoyl in the cytosol_0. Phosphatidylglycerol synthase (n-C16:0) (EC 2.7.8.5), encoded by (fig|1538.8.peg.1296) or (fig|1538.8.peg.3528).
- Glycerol-3-phosphate + CDP-1,2-dioctadec-11-enoylglycerol <=> CMP + Phosphatidylglycerophosphate dioctadec-11-enoyl in the cytosol_0. Phosphatidylglycerol synthase (n-C18:1) (EC 2.7.8.5), encoded by (fig|1538.8.peg.1296) or (fig|1538.8.peg.3528).
- Glycerol-3-phosphate + Q <=> Glycerone-phosphate + QH2 in the cytosol_0. sn-glycerol 3-phosphate:ubiquinone oxidoreductase (EC 1.1.5.3), encoded by (fig|1538.8.peg.12) or (fig|1538.8.peg.3791).
- Glycerol-3-phosphate + Chinone <=> Glycerone-phosphate + Quinol in the cytosol_0. sn-glycerol 3-phosphate:quinone oxidoreductase (EC 1.1.5.3), encoded by (fig|1538.8.peg.12) or (fig|1538.8.peg.3791).
- Glycerol-3-phosphate + CDP-1,2-diisohexadecanoylglycerol <=> CMP + Diisohexadecanoylphosphatidylglycerophosphate in the cytosol_0. isohexadecanoyl-CDPdiacylglycerol:sn-glycerol-3-phosphate 3-phosphatidyltransferase (EC 2.7.8.5), encoded by (fig|1538.8.peg.1296) or (fig|1538.8.peg.3528).
- Glycerol-3-phosphate + CDP-1,2-dioctadecanoylglycerol <=> CMP + Phosphatidylglycerophosphate dioctadecanoyl in the cytosol_0. Phosphatidylglycerol synthase (n-C18:0) (EC 2.7.8.5), encoded by (fig|1538.8.peg.1296) or (fig|1538.8.peg.3528).
- Glycerol-3-phosphate + CDP-1,2-ditetradec-7-enoylglycerol <=> CMP + Phosphatidylglycerophosphate ditetradec-7-enoyl in the cytosol_0. Phosphatidylglycerol synthase (n-C14:1) (EC 2.7.8.5), encoded by (fig|1538.8.peg.1296) or (fig|1538.8.peg.3528).
- Glycerol-3-phosphate + CDP-1,2-ditetradecanoylglycerol <=> CMP + Phosphatidylglycerophosphate ditetradecanoyl in the cytosol_0. Phosphatidylglycerol synthase (n-C14:0) (EC 2.7.8.5), encoded by (fig|1538.8.peg.1296) or (fig|1538.8.peg.3528).
- Glycerol-3-phosphate + CDP-1,2-diisoheptadecanoylglycerol <=> CMP + Diisoheptadecanoylphosphatidylglycerophosphate in the cytosol_0. isoheptadecanoyl-CDPdiacylglycerol:sn-glycerol-3-phosphate 3-phosphatidyltransferase (EC 2.7.8.5), encoded by (fig|1538.8.peg.3528) or (fig|1538.8.peg.1296).
- H2O + Diisoheptadecanoylphosphatidylglycerophosphate => Phosphate + H+ + Diisoheptadecanoylphosphatidylglycerol in the cytosol_0. isoheptadecanoyl-Phosphatidylglycerophosphate phosphohydrolase (EC 3.1.3.27), encoded by unknown gene.
- 2 Diisoheptadecanoylphosphatidylglycerol <=> Glycerol + Isoheptadecanoylcardiolipin (B. subtilis) in the cytosol_0. isoheptadecanoyl-cardiolipin synthase, encoded by (fig|1538.8.peg.856) or (fig|1538.8.peg.2938).
- 2 Phosphatidylglycerol ditetradecanoyl <=> Glycerol + Myristoylcardiolipin (B. subtilis) in the cytosol_0. myristoyl-cardiolipin synthase, encoded by (fig|1538.8.peg.856) or (fig|1538.8.peg.2938).
- 2 Diisohexadecanoylphosphatidylglycerol <=> Glycerol + Isohexadecanoylcardiolipin (B. subtilis) in the cytosol_0. isohexadecanoyl-cardiolipin synthase, encoded by (fig|1538.8.peg.2938) or (fig|1538.8.peg.856).
- 2 Diisopentadecanoylphosphatidylglycerol <=> Glycerol + Isopentadecanoylcardiolipin (B. subtilis) in the cytosol_0. isopentadecanoyl-cardiolipin synthase, encoded by (fig|1538.8.peg.856) or (fig|1538.8.peg.2938).
- 2 Phosphatidylglycerol dihexadecanoyl <=> Glycerol + Palmitoylcardiolipin (B. subtilis) in the cytosol_0. palmitoyl-cardiolipin synthase, encoded by (fig|1538.8.peg.856) or (fig|1538.8.peg.2938).
- 2 Diisotetradecanoylphosphatidylglycerol <=> Glycerol + Isotetradecanoylcardiolipin (B. subtilis) in the cytosol_0. isotetradecanoyl-cardiolipin synthase, encoded by (fig|1538.8.peg.2938) or (fig|1538.8.peg.856).
- 2 Dianteisopentadecanoylphosphatidylglycerol <=> Glycerol + Anteisopentadecanoylcardiolipin (B. subtilis) in the cytosol_0. anteisopentadecanoyl-cardiolipin synthase, encoded by (fig|1538.8.peg.2938) or (fig|1538.8.peg.856).
- Glycerol-3-phosphate + CDP-1,2-diisotetradecanoylglycerol <=> CMP + Diisotetradecanoylphosphatidylglycerophosphate in the cytosol_0. isotetradecanoyl-CDPdiacylglycerol:sn-glycerol-3-phosphate 3-phosphatidyltransferase (EC 2.7.8.5), encoded by (fig|1538.8.peg.1296) or (fig|1538.8.peg.3528).
- Glycerol-3-phosphate + CDP-1,2-didodecanoylglycerol <=> CMP + Phosphatidylglycerophosphate didodecanoyl in the cytosol_0. Phosphatidylglycerol synthase (n-C12:0) (EC 2.7.8.5), encoded by (fig|1538.8.peg.1296) or (fig|1538.8.peg.3528).
- Glycerol-3-phosphate + CDP-1,2-dihexadec-9-enoylglycerol <=> CMP + Phosphatidylglycerophosphate dihexadec-9-enoyl in the cytosol_0. Phosphatidylglycerol synthase (n-C16:1) (EC 2.7.8.5), encoded by (fig|1538.8.peg.3528) or (fig|1538.8.peg.1296).
- Glycerol-3-phosphate + fa12coa => CoA + 1-anteisoheptadecanoyl-sn-glycerol 3-phosphate in the cytosol_0. anteisoheptadecanoyl-glycerol-3-phosphate O-acyltransferase (EC 2.3.1.15), encoded by unknown gene.
- Glycerol-3-phosphate + fa11coa => CoA + 1-isoheptadecanoyl-sn-glycerol 3-phosphate in the cytosol_0. isoheptadecanoyl-glycerol-3-phosphate O-acyltransferase (EC 2.3.1.15), encoded by unknown gene.
- fa11coa + 1-isoheptadecanoyl-sn-glycerol 3-phosphate => CoA + H+ + 1,2-diisoheptadecanoyl-sn-glycerol 3-phosphate in the cytosol_0. isoheptadecanoyl-1-acylglycerol-3-phosphate O-acyltransferase (EC 2.3.1.51), encoded by unknown gene.
- ATP + 1,2-Diisoheptadecanoyl-sn-glycerol <=> ADP + 1,2-diisoheptadecanoyl-sn-glycerol 3-phosphate in the cytosol_0. isoheptadecanoyl-Diacylglycerol kinase (EC 2.7.1.107), encoded by fig|1538.8.peg.777.
- CTP + 1,2-diisoheptadecanoyl-sn-glycerol 3-phosphate <=> PPi + H+ + CDP-1,2-diisoheptadecanoylglycerol in the cytosol_0. isoheptadecanoyl-phosphatidate cytidylyltransferase (EC 2.7.7.41), encoded by fig|1538.8.peg.1276.
- L-Serine + CDP-1,2-diisoheptadecanoylglycerol => CMP + 2 H+ + Diisoheptadecanoylphosphatidylserine in the cytosol_0. isoheptadecanoyl-CDPdiacylglycerol-serine O-phosphatidyltransferase (EC 2.7.8.8), encoded by fig|1538.8.peg.268.
- 2 H+ + Diisoheptadecanoylphosphatidylserine <=> CO2 + Diisoheptadecanoylphosphatidylethanolamine in the cytosol_0. isoheptadecanoyl-phosphatidylserine decarboxylase (EC 4.1.1.65), encoded by fig|1538.8.peg.67.
- H+ + Glycerol-3-phosphate + ocdca => H2O + 1-octadecanoyl-sn-glycerol 3-phosphate in the cytosol_0. Lysophospholipase L1 (2-acylglycerophosphotidate, n-C18:0) (periplasm) (EC 3.1.1.5), encoded by unknown gene.
- 2 H+ + ocdca + 1-octadecanoyl-sn-glycerol 3-phosphate => H2O + 1,2-dioctadecanoyl-sn-glycerol 3-phosphate in the cytosol_0. Phospholipase A2 (phosphatidate, n-C18:0) (periplasm) (EC 3.1.1.4), encoded by unknown gene.
- CTP + 1,2-dioctadecanoyl-sn-glycerol 3-phosphate <=> PPi + H+ + CDP-1,2-dioctadecanoylglycerol in the cytosol_0. CDP-diacylglycerol synthetase (n-C18:0) (EC 2.7.7.41), encoded by fig|1538.8.peg.1276.
- L-Serine + CDP-1,2-dioctadecanoylglycerol => CMP + 2 H+ + phosphatidylserine dioctadecanoyl in the cytosol_0. Phosphatidylserine syntase (n-C18:0) (EC 2.7.8.8), encoded by fig|1538.8.peg.268.
- 2 H+ + phosphatidylserine dioctadecanoyl <=> CO2 + phosphatidylethanolamine dioctadecanoyl in the cytosol_0. Phosphatidylserine decarboxylase (n-C18:0) (EC 4.1.1.65), encoded by fig|1538.8.peg.67.
- ATP + 1,2-Diacyl-sn-glycerol dioctadecanoyl <=> ADP + 1,2-dioctadecanoyl-sn-glycerol 3-phosphate in the cytosol_0. diacylglycerol kinase (n-C18:0) (EC 2.7.1.107), encoded by fig|1538.8.peg.777.
- CoA + 2 H+ + 12-methyl-tetra-decanoyl-ACP <=> fa4coa + ACP in the cytosol_0. 12-methyl-tetra-decanoyl-ACP:[acyl-carrier-protein] transferase (EC 2.3.1.0), encoded by fig|1538.8.peg.4268.
- CoA + 2 H+ + 12-methyl-tridecanoyl-ACP <=> fa1coa + ACP in the cytosol_0. 12-methyl-tridecanoyl-ACP:[acyl-carrier-protein] transferase (EC 2.3.1.0), encoded by fig|1538.8.peg.4268.
- CoA + 2 H+ + 15-methyl-hexa-decanoyl-ACP <=> fa11coa + ACP in the cytosol_0. 15-methyl-hexa-decanoyl-ACP:[acyl-carrier-protein] transferase (EC 2.3.1.0), encoded by fig|1538.8.peg.4268.
- Isovaleryl-CoA + ACP <=> CoA + H+ + isovaleryl-ACP in the cytosol_0. 3-methylbutanoyl-CoA:[acyl-carrier-protein] transferase (EC 2.3.1.0), encoded by fig|1538.8.peg.4268.
- Malonyl-acyl-carrierprotein- + isovaleryl-ACP => CO2 + ACP + 5-methyl-3-oxo-hexanoyl-ACP in the cytosol_0. 3-methylbutanoyl-ACP:malonyl-[acyl-carrier-protein] C-acyltransferase (decarboxylating) (EC 2.3.1.0), encoded by (fig|1538.8.peg.4266) and (fig|1538.8.peg.4270).
- NADPH + H+ + 5-methyl-3-oxo-hexanoyl-ACP <=> NADP + 5-methyl-3-hydroxy-hexanoyl-ACP in the cytosol_0. 5-methyl-3-oxo-hexanoyl-ACP:NADP+ oxidoreductase (EC 1.1.1.0), encoded by (fig|1538.8.peg.2086) or (fig|1538.8.peg.1986) or (fig|1538.8.peg.2676) or (fig|1538.8.peg.3947) or (fig|1538.8.peg.3534) or (fig|1538.8.peg.2955) or (fig|1538.8.peg.4267) or (fig|1538.8.peg.3017).
- 5-methyl-3-hydroxy-hexanoyl-ACP => H2O + 5-methyl-trans-hex-2-enoyl-ACP in the cytosol_0. 5-methyl-3-hydroxy-hexanoyl-ACP hydro-lyase (EC 4.2.1.0), encoded by unknown gene.
- NADPH + H+ + 5-methyl-trans-hex-2-enoyl-ACP => NADP + 5-methyl-hexanoyl-ACP in the cytosol_0. 5-methyl-trans-hex-2-enoyl-ACP:NADP+ oxidoreductase (A-specific) (EC 1.3.1.0), encoded by unknown gene.
- Malonyl-acyl-carrierprotein- + 5-methyl-hexanoyl-ACP => CO2 + ACP + 7-methyl-3-oxo-octanoyl-ACP in the cytosol_0. 5-methyl-hexanoyl-ACP:malonyl-[acyl-carrier-protein] C-acyltransferase (decarboxylating) (EC 2.3.1.0), encoded by (fig|1538.8.peg.4270) and (fig|1538.8.peg.4266).
- NADPH + H+ + 7-methyl-3-oxo-octanoyl-ACP <=> NADP + 7-methyl-3-hydroxy-octanoyl-ACP in the cytosol_0. 7-methyl-3-oxo-octanoyl-ACP:NADP+ oxidoreductase (EC 1.1.1.0), encoded by (fig|1538.8.peg.3947) or (fig|1538.8.peg.2676) or (fig|1538.8.peg.1986) or (fig|1538.8.peg.2086) or (fig|1538.8.peg.3017) or (fig|1538.8.peg.4267) or (fig|1538.8.peg.2955) or (fig|1538.8.peg.3534).
- 7-methyl-3-hydroxy-octanoyl-ACP => H2O + 7-methyl-trans-oct-2-enoyl-ACP in the cytosol_0. 7-methyl-3-hydroxy-octanoyl-ACP hydro-lyase (EC 4.2.1.0), encoded by unknown gene.
- NADPH + H+ + 7-methyl-trans-oct-2-enoyl-ACP => NADP + 7-methyl-octanoyl-ACP in the cytosol_0. 7-methyl-trans-oct-2-enoyl-ACP:NADP+ oxidoreductase (A-specific) (EC 1.3.1.0), encoded by unknown gene.